Pseudomonas_fluorescens_SBW25_SEED_model (auz107/DS_Lab): Valine, leucine and isoleucine degradation
Organism: Pseudomonas fluorescens
23 reactions and 27 genes.
The model file names no subsystems; reactions are grouped by the subsystem or pathway that their identifiers have in BiGG, VMH, KEGG or MetaCyc, so a group may be only a fragment of its pathway.

1. (S)-3-Hydroxyisobutyryl-CoA hydro-lyase (rxn02949_c0), EC 4.2.1.17
   Methacrylyl-CoA + H2O <=> (S)-3-Hydroxyisobutyryl-CoA  (cytosol_0)
   Genes: kb|g.392.peg.2297 or kb|g.392.peg.423 or kb|g.392.peg.4227 or kb|g.392.peg.140 or kb|g.392.peg.1238 or kb|g.392.peg.1195 or kb|g.392.peg.1115

2. (S)-3-Hydroxyisobutyryl-CoA hydrolase (rxn03433_c0), EC 3.1.2.4
   (S)-3-Hydroxyisobutyryl-CoA + H2O => CoA + 3-Hydroxyisobutyrate + H+  (cytosol_0)
   Genes: kb|g.392.peg.2227

3. (2S,3S)-3-hydroxy-2-methylbutanoyl-CoA:NAD+ oxidoreductase (rxn02933_c0), EC 1.1.1.35
   NAD + 2-methyl-3-hydroxy-butyryl-CoA <=> NADH + 2-Methylacetoacetyl-CoA + H+  (cytosol_0)
   Genes: (kb|g.392.peg.423 or kb|g.392.peg.5337 or kb|g.392.peg.4849) and kb|g.392.peg.4849

4. Propanoyl-CoA:acetyl-CoA C-acyltransferase (rxn00676_c0), EC 2.3.1.16
   Acetyl-CoA + Propionyl-CoA <=> CoA + 2-Methylacetoacetyl-CoA  (cytosol_0)
   Genes: kb|g.392.peg.2554 or kb|g.392.peg.4523 or kb|g.392.peg.83 or kb|g.392.peg.3602 or kb|g.392.peg.6084 or kb|g.392.peg.2890

5. L-Leucine:2-oxoglutarate aminotransferase (rxn00806_c0), EC 2.6.1.6
   2-Oxoglutarate + L-Leucine <=> L-Glutamate + 4MOP  (cytosol_0)
   Genes: kb|g.392.peg.3265

6. L-Isoleucine:2-oxoglutarate aminotransferase (rxn01575_c0), EC 2.6.1.42
   2-Oxoglutarate + L-Isoleucine <=> L-Glutamate + 3MOP  (cytosol_0)
   Genes: kb|g.392.peg.3265

7. L-Valine:2-oxoglutarate aminotransferase (rxn00903_c0), EC 2.6.1.6
   2-Oxoglutarate + L-Valine <=> L-Glutamate + 3-Methyl-2-oxobutanoate  (cytosol_0)
   Genes: kb|g.392.peg.3265

8. rxn07430 (rxn07430_c0), EC 1.2.4.4
   3-Methyl-2-oxobutanoate + H+ + TPP => 2-Methyl-1-hydroxypropyl-TPP + CO2  (cytosol_0)
   Genes: kb|g.392.peg.3848 and kb|g.392.peg.3015

9. rxn07431 (rxn07431_c0), EC 1.2.4.4
   Lipoamide + 2-Methyl-1-hydroxypropyl-TPP <=> S-(2-Methylpropionyl)-dihydrolipoamide + TPP  (cytosol_0)
   Genes: kb|g.392.peg.3848 and kb|g.392.peg.3015

10. rxn07435 (rxn07435_c0), EC 1.2.4.4
   Lipoamide + 2-Methyl-1-hydroxybutyl-TPP <=> S-(2-Methylbutanoyl)-dihydrolipoamide-E + TPP  (cytosol_0)
   Genes: kb|g.392.peg.3848 and kb|g.392.peg.3015

11. rxn07434 (rxn07434_c0), EC 1.2.4.4
   3MOP + H+ + TPP => 2-Methyl-1-hydroxybutyl-TPP + CO2  (cytosol_0)
   Genes: kb|g.392.peg.3848 and kb|g.392.peg.3015

12. rxn07432 (rxn07432_c0), EC 1.2.4.4
   4MOP + H+ + TPP => 3-Methyl-1-hydroxybutyl-TPP + CO2  (cytosol_0)
   Genes: kb|g.392.peg.3848 and kb|g.392.peg.3015

13. rxn07433 (rxn07433_c0), EC 1.2.4.4
   Lipoamide + 3-Methyl-1-hydroxybutyl-TPP <=> S-(3-Methylbutanoyl)-dihydrolipoamide-E + TPP  (cytosol_0)
   Genes: kb|g.392.peg.3848 and kb|g.392.peg.3015

14. 3-methylbutanoyl-CoA:enzyme N6-(dihydrolipoyl)lysine (rxn06586_c0), EC 2.3.1.168
   Dihydrolipoamide + Isovaleryl-CoA <=> CoA + S-(3-Methylbutanoyl)-dihydrolipoamide-E  (cytosol_0)
   Genes: kb|g.392.peg.3569

15. (S)-2-methylbutanoyl-CoA:enzyme N6-(dihydrolipoyl)lysine (rxn06335_c0), EC 2.3.1.168
   2-Methylbutyryl-CoA + Dihydrolipoamide <=> S-(2-Methylbutanoyl)-dihydrolipoamide-E + CoA  (cytosol_0)
   Genes: kb|g.392.peg.3569

16. 2-methylpropanoyl-CoA:enzyme N6-(dihydrolipoyl)lysine (rxn01925_c0), EC 2.3.1.168
   Isobutyryl-CoA + Dihydrolipoamide <=> S-(2-Methylpropionyl)-dihydrolipoamide + CoA  (cytosol_0)
   Genes: kb|g.392.peg.3569

17. L-Valine:NAD+ oxidoreductase(deaminating) (rxn01045_c0), EC 1.4.1.9
   NAD + H2O + L-Valine <=> 3-Methyl-2-oxobutanoate + NH3 + NADH + H+  (cytosol_0)
   Genes: kb|g.392.peg.314

18. L-leucine:NAD+ oxidoreductase(deaminating) (rxn00804_c0), EC 1.4.1.9
   NAD + L-Leucine + H2O <=> NH3 + NADH + 4MOP + H+  (cytosol_0)
   Genes: kb|g.392.peg.314

19. 3-Methylbutanoyl-CoA:(acceptor) 2,3-oxidoreductase (rxn02866_c0), EC 1.3.99.3
   FADH2 + Dimethylacryloyl-CoA => FAD + Isovaleryl-CoA  (cytosol_0)
   Genes: kb|g.392.peg.3807

20. (S)-3-Hydroxy-3-methylglutaryl-CoA hydro-lyase (rxn01504_c0), EC 4.2.1.18
   HMG-CoA <=> H2O + 3-Methylglutaconyl-CoA  (cytosol_0)
   Genes: kb|g.392.peg.3055

21. 3-Methylcrotonoyl-CoA:carbon-dioxide ligase (ADP-forming) (rxn02889_c0), EC 6.4.1.4
   H2CO3 + Dimethylacryloyl-CoA + ATP <=> 3-Methylglutaconyl-CoA + ADP + H+ + Phosphate  (cytosol_0)
   Genes: kb|g.392.peg.3151 or (kb|g.392.peg.3897 and unknown gene)

22. L-Alanine:3-oxopropanoate aminotransferase (rxn02925_c0), EC 2.6.1.18
   L-Alanine + 3-Oxo-2-methylpropanoate <=> Pyruvate + L-3-Amino-isobutyrate  (cytosol_0)
   Genes: kb|g.392.peg.6245 or kb|g.392.peg.5091

23. (2S,3S)-3-Hydroxy-2-methylbutanoyl-CoA hydro-liase (rxn02934_c0), EC 4.2.1.17
   2-methyl-3-hydroxy-butyryl-CoA <=> H2O + Tiglyl-CoA  (cytosol_0)
   Genes: kb|g.392.peg.423 or kb|g.392.peg.4227 or kb|g.392.peg.140 or kb|g.392.peg.1238 or kb|g.392.peg.1195 or kb|g.392.peg.1115 or kb|g.392.peg.4849

Genes: kb|g.392.peg.2297, kb|g.392.peg.423, kb|g.392.peg.4227, kb|g.392.peg.140, kb|g.392.peg.1238, kb|g.392.peg.1195, kb|g.392.peg.1115, kb|g.392.peg.5337, kb|g.392.peg.4849, kb|g.392.peg.3265, kb|g.392.peg.3807, kb|g.392.peg.3848, kb|g.392.peg.3015, kb|g.392.peg.3569, kb|g.392.peg.3055, kb|g.392.peg.2554, kb|g.392.peg.4523, kb|g.392.peg.83, kb|g.392.peg.3602, kb|g.392.peg.6084, kb|g.392.peg.2890, kb|g.392.peg.2227, kb|g.392.peg.314, kb|g.392.peg.3151, kb|g.392.peg.3897, kb|g.392.peg.6245, kb|g.392.peg.5091